enterocyte_VMH_v3 (Anna-cell/mimeco): Fatty acid activation
Organism: Homo sapiens
6 reactions and 5 genes.
The model file names no subsystems; reactions are grouped by the subsystem or pathway that their identifiers have in BiGG, VMH, KEGG or MetaCyc, so a group may be only a fragment of its pathway.

reaction | equation | compartment | EC | gene rule | PMID
FACOAL161: fatty-acid--CoA ligase (hexadecenoate) | Coenzyme A + ATP(4-) + Hexadecenoate (n-C16:1) <-> AMP + Diphosphate + Hexadecenoyl-CoA (n-C16:1CoA) | cytosol | - | ACSL1 | -
FACOAL1821: fatty-acid--CoA ligase | Coenzyme A + ATP(4-) + linoleate -> AMP + Diphosphate + linoleic coenzyme A | cytosol | 6.2.1.3 | ACSL1 | -
FACOAL1831: fatty-acid--CoA ligase | Coenzyme A + ATP(4-) + gamma-linolenate -> AMP + Diphosphate + gamma-linolenoyl-CoA(4-) | cytosol | - | ACSL1 | -
FACOAL1832: fatty-acid--CoA ligase | Coenzyme A + ATP(4-) + alpha-linolenate -> AMP + Diphosphate + alpha-Linolenoyl-CoA | cytosol | 6.2.1.3 | ACSL1 | -
FACOAL204: fatty-acid--CoA ligase | Coenzyme A + ATP(4-) + arachidonate -> AMP + Diphosphate + arachidonoyl-CoA(4-) | cytosol | 6.2.1.15 | 22305.1 or ACSL3 or ACSL3 or ACSL1 or 22305.2 or ACSL4 or ACSL4 | -
FACOAL205: fatty-acid--CoA ligase | Coenzyme A + ATP(4-) + timnodonic acid C20:5, n-3 -> AMP + Diphosphate + timnodonyl coenzyme A | cytosol | - | ACSL1 | -